A KEGG organism pathway
Organism: Bifidobacterium longum DJO10A (Prokaryotes > Bacteria > Actinomycetota > Bifidobacterium)
The steps and any description are KEGG's general ones. This genome's genes are matched to them by orthology.

Reaction sequence 1:
Step 1: L-Glutamine => Carbamoyl phosphate. 2 ATP + L-Glutamine + HCO3- + H2O <=> 2 ADP + Orthophosphate + L-Glutamate + Carbamoyl phosphate (R00575, EC 6.3.5.5). Catalysed by carbamoyl-phosphate synthase large subunit: carB (BLD_0085); carbamoyl-phosphate synthase small subunit: carA (BLD_0084).
Step 2: Carbamoyl phosphate => N-Carbamoyl-L-aspartate. Carbamoyl phosphate + L-Aspartate <=> Orthophosphate + N-Carbamoyl-L-aspartate (R01397, EC 2.1.3.2). Catalysed by aspartate carbamoyltransferase catalytic subunit: pyrB (BLD_0534); aspartate carbamoyltransferase regulatory subunit: pyrI (BLD_0533).
Step 3: N-Carbamoyl-L-aspartate <=> (S)-Dihydroorotate. (S)-Dihydroorotate + H2O <=> N-Carbamoyl-L-aspartate (R01993, EC 3.5.2.3). Catalysed by dihydroorotase: pyrC (BLD_0532).
Step 4: (S)-Dihydroorotate <=> Orotate. (S)-Dihydroorotate + Quinone <=> Orotate + Hydroquinone (R01868, EC 1.3.5.2). Catalysed by dihydroorotate dehydrogenase: pyrD2 (BLD_0976). Alternatively: (S)-Dihydroorotate + NAD+ <=> Orotate + H+ + NADH (R01869, EC 1.3.1.14). Catalysed by dihydroorotate dehydrogenase electron transfer subunit: ubiB (BLD_0530); dihydroorotate dehydrogenase (NAD+) catalytic subunit: pyrD1 (BLD_0529).
Step 5: Orotate + 5-Phospho-alpha-D-ribose 1-diphosphate <=> Orotidine 5'-phosphate. Orotidine 5'-phosphate + Diphosphate <=> Orotate + 5-Phospho-alpha-D-ribose 1-diphosphate (R01870, EC 2.4.2.10). Catalysed by orotate phosphoribosyltransferase: pyrE (BLD_0528).
Step 6: Orotidine 5'-phosphate => UMP. Orotidine 5'-phosphate <=> UMP + CO2 (R00965, EC 4.1.1.23). Catalysed by orotidine-5'-phosphate decarboxylase: pyrF1 (BLD_0086), pyrF2 (BLD_0531).

Reaction sequence 2 (genes listed for only part of it):
Step 1: UDP => dUDP. dUDP + Thioredoxin disulfide + H2O <=> Thioredoxin + UDP (R02018, EC 1.17.4.1). Catalysed by ribonucleoside-diphosphate reductase alpha chain: nrdA (BLD_1462); ribonucleoside-diphosphate reductase beta chain: nrdF (BLD_1464).
Step 2: dUDP <=> dUTP. Reaction R02331. No gene is listed for this step.
Step 3: dUTP => dUMP. dUTP + H2O <=> dUMP + Diphosphate (R02100, EC 3.6.1.23). Catalysed by dUTP diphosphatase: dut (BLD_0307).
Step 4: dUMP => dTMP. dUMP + 5,10-Methylenetetrahydrofolate <=> Dihydrofolate + dTMP (R02101, EC 2.1.1.45). Catalysed by thymidylate synthase: thyA (BLD_1789).
Step 5: dTMP => dTDP. ATP + dTMP <=> ADP + dTDP (R02094, EC 2.7.4.9). Catalysed by dTMP kinase: tmk (BLD_1275).
Step 6: dTDP <=> dTTP. Reaction R02093. No gene is listed for this step.

Reaction sequence 3 (genes listed for only part of it):
Step 1: UMP <=> UDP. ATP + UMP <=> ADP + UDP (R00158, EC 2.7.4.22). Catalysed by uridylate kinase: pyrH1 (BLD_0405).
Step 2: UDP <=> UTP. Reaction R00156. No gene is listed for this step.
Step 3: UTP => CTP. ATP + UTP + Ammonia <=> ADP + Orthophosphate + CTP (R00571, EC 6.3.4.2). Catalysed by CTP synthase: pyrG (BLD_0608). Alternatively: ATP + UTP + L-Glutamine + H2O <=> ADP + Orthophosphate + CTP + L-Glutamate (R00573, EC 6.3.4.2). Catalysed by CTP synthase: pyrG.
Step 4: CTP <=> CDP. Reaction R00570. No gene is listed for this step.

Further reactions:
Uracil => UMP. UMP + Diphosphate <=> Uracil + 5-Phospho-alpha-D-ribose 1-diphosphate (R00966, EC 2.4.2.9). Catalysed by uracil phosphoribosyltransferase: upp (BLD_1589).
UMP => Uridine. UMP + H2O <=> Uridine + Orthophosphate (R00963, EC 3.1.3.5). Catalysed by 5'-nucleotidase: ushA2 (BLD_0036).
dUMP => dUDP. ATP + dUMP <=> ADP + dUDP (R02098, EC 2.7.4.9). Catalysed by dTMP kinase: tmk.
dUMP => Deoxyuridine. dUMP + H2O <=> Deoxyuridine + Orthophosphate (R02102, EC 3.1.3.5). Catalysed by 5'-nucleotidase: ushA2.
dTMP => Thymidine. dTMP + H2O <=> Thymidine + Orthophosphate (R01569, EC 3.1.3.5). Catalysed by 5'-nucleotidase: ushA2.
dTTP => dTMP. dTTP + H2O <=> dTMP + Diphosphate (R11323, EC 3.6.1.-). Catalysed by nucleoside triphosphate pyrophosphatase: maf (BLD_1609).
UTP => UMP. UTP + H2O <=> UMP + Diphosphate (R00662, EC 3.6.1.-). Catalysed by nucleoside triphosphate pyrophosphatase: maf.
UTP => dUTP. UTP + Formate <=> dUTP + CO2 + H2O (R11635, EC 1.1.98.6). Catalysed by ribonucleoside-triphosphate reductase (formate): nrdD (BLD_1929).
CTP => CMP. CTP + H2O <=> CMP + Diphosphate (R00515, EC 3.6.1.-). Catalysed by nucleoside triphosphate pyrophosphatase: maf.
Cytosine => Uracil. Cytosine + H2O <=> Uracil + Ammonia (R00974, EC 3.5.4.1). Catalysed by cytosine/creatinine deaminase: BLD_0011.
CMP => Cytidine. CMP + H2O <=> Cytidine + Orthophosphate (R00511, EC 3.1.3.5). Catalysed by 5'-nucleotidase: ushA2.
CDP => dCDP. dCDP + Thioredoxin disulfide + H2O <=> Thioredoxin + CDP (R02024, EC 1.17.4.1). Catalysed by ribonucleoside-diphosphate reductase alpha chain: nrdA; ribonucleoside-diphosphate reductase beta chain: nrdF.
dCMP => Deoxycytidine. dCMP + H2O <=> Deoxycytidine + Orthophosphate (R01664, EC 3.1.3.5). Catalysed by 5'-nucleotidase: ushA2.
dCTP => dUTP. dCTP + H2O <=> dUTP + Ammonia (R02325, EC 3.5.4.13). Catalysed by dCTP deaminase: dcd (BLD_1478).
CTP => dCTP. CTP + Formate <=> dCTP + CO2 + H2O (R11636, EC 1.1.98.6). Catalysed by ribonucleoside-triphosphate reductase (formate): nrdD.
5-Methylcytosine => Thymine. 5-Methylcytosine + H2O <=> Thymine + Ammonia (R01411, EC 3.5.4.1). Catalysed by cytosine/creatinine deaminase: BLD_0011.

This pathway is Pyrimidine metabolism - Bifidobacterium longum DJO10A.
KEGG pathway blj00240
Class: Metabolism > Nucleotide metabolism

Modules complete in this genome:
De novo pyrimidine biosynthesis, glutamine (+ PRPP) => UMP (M00051)
